One subsystem of SRR9222242.asm1 (Gibbons-Lab/2021_microbiome_course_data), a genome-scale metabolic model of an organism or community that the file does not name: 4 reactions and 3 genes.
The model file names no subsystems; reactions are grouped by the subsystem or pathway that their identifiers have in BiGG, VMH, KEGG or MetaCyc, so a group may be only a fragment of its pathway.

- 4 Hydroxy 2 oxoglutarate ⇌ Glyoxylate + Pyruvate in the cytosol. 2-dehydro-3-deoxy-phosphogluconate aldolase (EC 4.1.3.16, 4.1.3.42), no gene assigned.
- Glyoxylate + H2O + NAD+ → 2 H+ + NADH + Oxalate in the cytosol. Glyoxylate oxidase, encoded by k141_107_9.
- Glyoxylate + L-Serine ⇌ Glycine + Hydroxypyruvate in the cytosol. Serine-glyoxilate aminotransferase (EC 2.6.1.45), no gene assigned.
- (R)-3-Hydroxybutyryl-CoA ⇌ Crotonoyl-CoA + H2O in the cytosol. (3R)-3-Hydroxybutanoyl-CoA hydro-lyase (EC 4.2.1.55), encoded by k141_9_2 or k141_9_3.

Subsystem: Glyoxylate and dicarboxylate metabolism